Alanine and aspartate metabolism in Escherichia coli MP021566 1
Subsystem of AGORA2 Escherichia coli MP021566 1, a genome-scale metabolic model of Escherichia coli MP021566 1, version 2.01. It holds 12 reactions and 16 genes.

- L-alanine <=> D-alanine in the cytosol. Alanine Racemase (EC 5.1.1.1), encoded by 1116138.3.48.peg or 1116138.3.1761.peg.
- 2 D-alanine + ATP => ADP + D-Alanyl-D-alanine + H+ + phosphate in the cytosol. D-alanine--D-alanine ligase (EC 6.3.2.4), no gene assigned.
- D-alanine + FAD + H2O => FADH2 + Ammonium + Pyruvate in the cytosol. D-Amino acid dehydrogenase (EC 1.4.99.1), encoded by ECMP0215661_RS14780 or WP_001266909.1.
- N-acetyl-L-aspartate(2-) + H2O => Acetate + L-aspartate in the cytosol. N-Acetyl-L-Aspartate Amidohydrolase (EC 3.5.1.15), encoded by ECMP0215661_RS11685.
- L-aspartate + ATP + L-citrulline => AMP + N(omega)-(L-Arginino)succinate + H+ + Diphosphate in the cytosol. Argininosuccinate Synthase (EC 6.3.4.5), encoded by 1116138.3.4101_23.peg.
- N(omega)-(L-Arginino)succinate <=> L-arginine + Fumarate in the cytosol. Argininosuccinate Lyase (EC 4.3.2.1), encoded by 1116138.3.1722_25.peg or 1116138.3.4958_26.peg.
- L-aspartate + ATP + L-glutamine + H2O => AMP + L-asparagine + L-glutamate + H+ + Diphosphate in the cytosol. Asparagine Synthase (Glutamine-Hydrolysing) (EC 6.3.5.4), encoded by 1116138.3.1129_11.peg.
- L-aspartate + ATP + Ammonium <=> ADP + L-asparagine + H+ + phosphate in the cytosol. L Aspartate ammonia ligase ADP forming, encoded by ECMP0215661_RS05395.
- L-asparagine + H2O => L-aspartate + Ammonium in the cytosol. L-Asparagine Amidohydrolase / Cyanoamino Acid Metabolism / Nitrogen Metabolism Ec:3.5.1.1 Ec:3.5.1.38, encoded by 1116138.3.2484_16.peg or 1116138.3.3838_15.peg.
- L-aspartate + ATP + Ammonium => AMP + L-asparagine + H+ + Diphosphate in the cytosol. asparagine synthetase (EC 6.3.1.1), encoded by 1116138.3.4699.peg.
- L-aspartate => Fumarate + Ammonium in the cytosol. L-aspartase (EC 4.3.1.1), encoded by WP_000069437.1 or ECMP0215661_RS21790.
- 2-Oxoglutarate + L-aspartate <=> L-glutamate + Oxaloacetate in the cytosol. Aspartate Transaminase (EC 2.6.1.1), encoded by 1116138.3.1456.peg.

Genes: 1116138.3.48.peg, 1116138.3.1761.peg, 1116138.3.1722_25.peg, 1116138.3.4958_26.peg, 1116138.3.4101_23.peg, 1116138.3.1129_11.peg, 1116138.3.4699.peg, ECMP0215661_RS05395, WP_000069437.1, ECMP0215661_RS21790, 1116138.3.1456.peg, ECMP0215661_RS14780, WP_001266909.1, ECMP0215661_RS11685, 1116138.3.2484_16.peg, 1116138.3.3838_15.peg